One subsystem of AGORA2 Streptococcus mutans U2B, a genome-scale metabolic model of Streptococcus mutans U2B, version 2.01: 3 reactions and 5 genes.

reaction | equation | compartment | EC | gene rule | PMID
Glycoaldehyde:CO2 ligase | CO2 + glycolaldehyde => H+ + 3-hydroxypyruvate | cytosol | 4.1.1.40 | SMU101_RS02115 or WP_002263342.1 | -
Glycerate Kinase | ATP + D-glycerate => D-Glycerate 2-phosphate + ADP + H+ | cytosol | 2.7.1.165, 2.7.1.31 | SMU101_RS04625 | -
Phosphoglycolate Phosphatase | 2-phosphonatoglycolate(3-) + H2O => glycolate + phosphate | cytosol | 3.1.3.18 | SMU101_RS02840 or I6L88_RS03245 | -

Genes: SMU101_RS02115, WP_002263342.1, SMU101_RS04625, SMU101_RS02840, I6L88_RS03245

Subsystem: Glyoxylate and dicarboxylate metabolism